Propanoate metabolism in Mycobacterium tuberculosis UT205
Subsystem of Path2Models BMID000000142396, a genome-scale metabolic model of Mycobacterium tuberculosis UT205. It holds 19 reactions and 48 genes.
The model assigns no subsystems; reactions are grouped by the KEGG pathway of their KEGG reaction, so a group may be only a fragment of its pathway. Arrows are two-way because the pipeline did not curate directions.

1. Acetyl-CoA:acetyl-CoA C-acetyltransferase (MNXR341_i), EC 2.3.1.16, 2.3.1.9
   CoA + acetoacetyl-CoA(4-) ⇌ 2 acetyl-CoA(4-)  (intracellular)
   Genes: UDA_0243 or UDA_0859 or UDA_0914c or UDA_1074c or UDA_1135A or UDA_1323 or UDA_1867 or UDA_3523 or UDA_3546 or UDA_3556c

2. 3-Oxopropanoate:NAD+ oxidoreductase (decarboxylating, CoA-acetylating) (MNXR3607_i), EC 1.2.1.-, 1.2.1.18, 1.2.1.27
   CoA + 3-oxopropanoate + NAD(+) ⇌ NADH(2-) + CO(2) + acetyl-CoA(4-)  (intracellular)
   Genes: UDA_0753c

3. 3-Oxopropanoate:NADP+ oxidoreductase (decarboxylating, CoA-acetylating) (MNXR5704_i), EC 1.2.1.-, 1.2.1.18
   CO(2) + acetyl-CoA(4-) + NADPH ⇌ CoA + 3-oxopropanoate + NADP(+)  (intracellular)
   Genes: UDA_0753c

4. beta-alanine:2-oxoglutarate aminotransferase (MNXR32735_i), EC 2.6.1.19, 2.6.1.55
   3-oxopropanoate + L-glutamate ⇌ beta-alanine zwitterion + 2-oxoglutarate  (intracellular)
   Genes: UDA_2589

5. L-Alanine:3-oxopropanoate aminotransferase (MNXR738_i), EC 2.6.1.18
   3-oxopropanoate + L-alanine zwitterion ⇌ beta-alanine zwitterion + pyruvate  (intracellular)
   Genes: UDA_2589

6. 3-oxopropanoate:NADP+ oxidoreductase (CoA-malonylating) (MNXR8994_i), EC 1.2.1.-, 1.2.1.18, 1.2.1.75
   H(+) + malonyl-CoA(5-) + NADPH ⇌ CoA + 3-oxopropanoate + NADP(+)  (intracellular)
   Genes: UDA_0753c

7. Acetyl-CoA:carbon-dioxide ligase (ADP-forming) (MNXR358_i), EC 6.4.1.2
   H(+) + malonyl-CoA(5-) + ADP + phosphate ⇌ acetyl-CoA(4-) + ATP + bicarbonate  (intracellular)
   Genes: UDA_0904c or UDA_2501c or UDA_3285

8. Propanoyl-CoA:carbon-dioxide ligase (ADP-forming) (MNXR4384_i), EC 6.4.1.3
   H(+) + (S)-methylmalonyl-CoA(5-) + ADP + phosphate ⇌ ATP + bicarbonate + propionyl-CoA(4-)  (intracellular)
   Genes: UDA_0973c or UDA_3280

9. (S)-Methylmalonate semialdehyde:NAD+ oxidoreductase (CoA-propanoylating) (MNXR3609_i), EC 1.2.1.27
   CoA + NAD(+) + (S)-methylmalonate semialdehyde ⇌ NADH(2-) + CO(2) + propionyl-CoA(4-)  (intracellular)
   Genes: UDA_0753c

10. 3-Oxopropanoate:NAD+ oxidoreductase (decarboxylating, CoA-acetylating) (MNXR15324_i), EC 1.2.1.18
   H(+) + NADH(2-) + (R)-methylmalonyl-CoA(5-) ⇌ CoA + NAD(+) + (S)-methylmalonate semialdehyde  (intracellular)
   Genes: UDA_0753c

11. propanoyl-CoA:phosphate propanoyltransferase (MNXR4501_i), EC 2.3.1.8, 2.3.1.n10
   CoA + propanoyl phosphate ⇌ propionyl-CoA(4-) + phosphate  (intracellular)
   Genes: UDA_0408

12. Propionyladenylate:CoA propionyltransferase (MNXR5630_i), EC 6.2.1.1, 6.2.1.17
   H(+) + AMP + propionyl-CoA(4-) ⇌ CoA + propanoyl-AMP(1-)  (intracellular)
   Genes: UDA_3667

13. ATP:propanoate adenylyltransferase (MNXR5887_i), EC 2.8.3.1, 6.2.1.1, 6.2.1.17
   H(+) + ATP + propionate ⇌ diphosphate(3-) + propanoyl-AMP(1-)  (intracellular)
   Genes: UDA_3667

14. 3-Hydroxypropionyl-CoA hydro-lyase (MNXR4458_i), EC 4.2.1.116, 4.2.1.17
   H2O + acryloyl-CoA(4-) ⇌ 3-hydroxypropanoyl-CoA(4-)  (intracellular)
   Genes: UDA_0222 or UDA_0456c or UDA_0632c or UDA_0673 or UDA_0675 or UDA_0860 or UDA_0905 or UDA_0971c or UDA_1070c or UDA_1071c or UDA_1141c or UDA_1142c or UDA_1472 or UDA_1935c or UDA_2486 or UDA_2679 or UDA_2831 or UDA_3039c or UDA_3373 or UDA_3374 or UDA_3516 or UDA_3550 or UDA_3774

15. 2-Hydroxybutane-1,2,3-tricarboxylate hydro-lyase (MNXR3440_i), EC 4.2.1.79
   (2R,3S)-2-methylcitrate ⇌ (Z)-but-2-ene-1,2,3-tricarboxylate + H2O  (intracellular)
   Genes: UDA_1130

16. ATP:propanoate phosphotransferase (MNXR4375_i), EC 2.7.2.1, 2.7.2.15
   ATP + propionate ⇌ propanoyl phosphate + ADP  (intracellular)
   Genes: UDA_0409

17. Succinate:CoA ligase (ADP-forming) (MNXR4958_i), EC 6.2.1.4, 6.2.1.5
   ADP + phosphate + succinyl-CoA(5-) ⇌ CoA + succinate(2-) + ATP  (intracellular)
   Genes: UDA_0951 or UDA_0952

18. Succinate:CoA ligase (GDP-forming) (MNXR55927_i), EC 6.2.1.4
   H(+) + CoA + succinate(2-) + GTP ⇌ GDP(2-) + phosphate + succinyl-CoA(5-)  (intracellular)
   Genes: UDA_0951 or UDA_0952

19. (R)-Methylmalonyl-CoA CoA-carbonylmutase (MNXR3604_i), EC 5.4.99.2
   succinyl-CoA(5-) ⇌ (R)-methylmalonyl-CoA(5-)  (intracellular)
   Genes: UDA_1492 or UDA_1493